One subsystem of AGORA2 Staphylococcus epidermidis VCU105, a genome-scale metabolic model of Staphylococcus epidermidis VCU105, version 2.01: 7 reactions and 12 genes.

1. 3, 4-Dihydroxyphenylethyleneglycol:NAD+ Oxidoreductase, EC 1.1.1.1
   3,4-Dihydroxymandelaldehyde + H+ + NADH ⇌ 3,4-Dihydroxyphenylethyleneglycol + NAD+  (cytosol)
   Genes: SEVCU105_RS03620 or WP_001832329.1 or SEVCU105_RS02575

2. 2-oxo-hept-3-ene-1,7-dioate hydratase, EC 4.2.1.-
   2-Oxohept-3-ene-1,7-dioate + H2O → 2,4-Dihydroxyhept-2-enedioate  (cytosol)
   Genes: SEVCU105_RS00025

3. prephenate dehydrogenase, EC 1.3.1.12
   NAD+ + Prephenate → 3-(4-hydroxyphenyl)pyruvate + CO2 + NADH  (cytosol)
   Genes: 904328.3.1716_15.peg

4. 4-Hydroxyphenylpyruvate:oxygen oxidoreductase (decarboxylating)
   2 3-(4-hydroxyphenyl)pyruvate + O2 → 2 4-hydroxyphenylacetate + 2 CO2  (cytosol)
   Genes: EQW00_RS02175

5. Tyrosine Transaminase, EC 2.6.1.1, 2.6.1.5, 2.6.1.57, 2.6.1.9
   2-Oxoglutarate + L-tyrosine ⇌ 3-(4-hydroxyphenyl)pyruvate + L-glutamate  (cytosol)
   Genes: 904328.3.639_21.peg

6. PrephenateNADP+ oxidoreductase(decarboxylating), EC 1.3.1.13
   NADP+ + Prephenate → 3-(4-hydroxyphenyl)pyruvate + CO2 + NADPH  (cytosol)
   Genes: EQW00_RS07430 or SEVCU105_RS02190

7. ATP:[protein]-L-tyrosine O-phosphotransferase (receptor-type)
   ATP + H+ + Protein tyrosine ⇌ Protein Tyrosine Phosphate + ADP  (cytosol)
   Genes: WP_002470294.1 or WP_002495230.1 or WP_001829519.1

Subsystem: Tyrosine metabolism